One subsystem of 16bestgem Thalassiosira pseudonana, a genome-scale metabolic model of Thalassiosira pseudonana: 4 reactions and 9 genes.

reaction | equation | compartment | EC | gene rule | PMID
NADH:Fe2+ oxidoreductase | 2 a siderophore-bound Fe(III) + NADH → 2 a siderophore-bound Fe(II) + NAD+ + H+ | cytosol | - | (THAPSDRAFT_260785 and THAPSDRAFT_261641) or (THAPSDRAFT_25813) | -
Fenton reaction | hydrogen peroxide + Fe2+ → hydroxyl radical + OH- + Fe3+ | cytosol | - | - | -
RXN-12541 | 2 dioxygen + 2 Fe2+ → 2 superoxide + 2 Fe3+ | cytosol | - | - | -
mitochondrial manganese superoxide dismutase | 2 superoxide + 2 H+ → hydrogen peroxide + dioxygen | cytosol | - | (THAPSDRAFT_32874) or (THAPS_263062 and THAPS_263061) or (THAPSDRAFT_40713) or (THAPSDRAFT_264364) or (THAPSDRAFT_17582) | -

Genes: THAPSDRAFT_260785, THAPSDRAFT_261641, THAPSDRAFT_25813, THAPSDRAFT_32874, THAPS_263062, THAPS_263061, THAPSDRAFT_40713, THAPSDRAFT_264364, THAPSDRAFT_17582

Subsystem: ethylene biosynthesis III (microbes)